gapfilled_cpd00104_c0 (C-CoMP-STC/GEM-mit1002): beta-Alanine metabolism
Organism: an organism or community that the file does not name
5 reactions and 4 genes.
The model file names no subsystems; reactions are grouped by the subsystem or pathway that their identifiers have in BiGG, VMH, KEGG or MetaCyc, so a group may be only a fragment of its pathway.

1. 3-Oxopropanoate:NAD+ oxidoreductase (decarboxylating, CoA-acetylating), EC 1.2.1.18, 1.2.1.27
   NAD + CoA + 3-Oxopropanoate <-> NADH + CO2 + Acetyl-CoA  (cytosol)
   Genes: 3217

2. 3-aminopropanal:NAD+ oxidoreductase, EC 1.2.1.-, 1.2.1.19, 1.2.1.3
   NADH + 2 H+ + beta-Alanine <-> H2O + NAD + 3-Aminopropanal  (cytosol)
   Genes: 517 or 3212

3. (R)-Pantoate:beta-alanine ligase (AMP-forming), EC 6.3.2.1
   ATP + beta-Alanine + Pantoate -> PPi + AMP + 2 H+ + PAN  (cytosol)
   Genes: 3574

4. beta-alanine:2-oxoglutarate aminotransferase, EC 2.6.1.19, 2.6.1.55
   2-Oxoglutarate + beta-Alanine <-> L-Glutamate + 3-Oxopropanoate  (cytosol)

5. L-Alanine:3-oxopropanoate aminotransferase, EC 2.6.1.18
   L-Alanine + 3-Oxopropanoate <-> Pyruvate + beta-Alanine  (cytosol)

Genes: 3217, 517, 3212, 3574